Cysteine and methionine metabolism in Pseudolactococcus reticulitermitis
Subsystem of 2025039.0 (lanl/friendlyNets), a genome-scale metabolic model of Pseudolactococcus reticulitermitis. It holds 16 reactions and 13 genes.
The model file names no subsystems; reactions are grouped by the subsystem or pathway that their identifiers have in BiGG, VMH, KEGG or MetaCyc, so a group may be only a fragment of its pathway.

reaction | equation | compartment | EC | gene rule | PMID
rxn00423_c0: acetyl-CoA:L-serine O-acetyltransferase | Acetyl-CoA + L-Serine -> CoA + O-Acetyl-L-serine | cytosol | 2.3.1.30 | WP_094784761.1 | -
rxn00649_c0: O3-acetyl-L-serine:hydrogen-sulfide 2-amino-2-carboxyethyltransferase | H2S + O-Acetyl-L-serine -> Acetate + L-Cysteine | cytosol | 2.5.1.47, 2.5.1.65 | WP_094784026.1 | -
rxn02302_c0: O-Acetyl-L-homoserine succinate-lyase (adding cysteine) | O-Acetyl-L-homoserine + L-Cysteine <-> Acetate + H+ + Cystathionine | cytosol | 2.5.1.48 | WP_094784780.1 | -
rxn28338_c0: RXN-721 | L-Cysteine + O-Acetyl-L-homoserine <-> (2R)-2-azaniumyl-4-{[(2R)-2-azaniumyl-2-carboxylatoethyl]sulfanyl}butanoate + Acetate + H+ | cytosol | - | WP_094784780.1 | -
rxn15395_c0: O-Succinyl-L-homoserine succinate-lyase (adding cysteine) | L-Cysteine + O-Succinyl-L-homoserine <-> Succinate + H+ + (2R)-2-azaniumyl-4-{[(2R)-2-azaniumyl-2-carboxylatoethyl]sulfanyl}butanoate | cytosol | 2.5.1.48, 4.2.99.9 | WP_094784780.1 | -
rxn00647_c0: L-Cysteine:2-oxoglutarate aminotransferase | 2-Oxoglutarate + L-Cysteine <-> Mercaptopyruvate + L-Glutamate | cytosol | 2.6.1.1, 2.6.1.3 | WP_094784744.1 or WP_094783693.1 or WP_094784737.1 | -
rxn01021_c0: Methylthioadenosine methylthioribohydrolase | 5-Methylthioadenosine + H2O <-> Adenine + 5-Methylthio-D-ribose | cytosol | 3.2.2.16, 3.2.2.9 | WP_094784201.1 and WP_094784201.1 | -
rxn00143_c0: S-Adenosyl-L-homocysteine homocysteinylribohydrolase | S-Adenosyl-homocysteine + H2O <-> Adenine + S-Ribosylhomocysteine | cytosol | 3.2.2.9 | WP_094784201.1 | -
rxn01304_c0: Succinyl-CoA:L-homoserine O-succinyltransferase | Succinyl-CoA + L-Homoserine -> CoA + O-Succinyl-L-homoserine | cytosol | 2.3.1.46 | WP_094784428.1 | -
rxn05957_c0: O4-succinyl-L-homoserine:hydrogen sulfide S-(3-amino-3-carboxypropyl)transferase | O-Succinyl-L-homoserine + H2S -> Succinate + Homocysteine | cytosol | 2.5.1.-, 2.5.1.48 | WP_094784780.1 | -
rxn00693_c0: 5-Methyltetrahydrofolate:L-homocysteine S-methyltransferase | Homocysteine + 5-Methyltetrahydrofolate <-> L-Methionine + Tetrahydrofolate | cytosol | 2.1.1.13 | WP_094784298.1 or WP_094784296.1 | -
rxn00126_c0: ATP:L-methionine S-adenosyltransferase | H2O + ATP + L-Methionine -> S-Adenosyl-L-methionine + Phosphate + PPi + H+ | cytosol | 2.5.1.6 | WP_094784094.1 | -
rxn06077_c0: L-methionine:oxidized-thioredoxin S-oxidoreductase | H2O + L-Methionine + trdox <-> L-Methionine S-oxide + trdrd | cytosol | 1.8.4.13, 1.8.4.14 | WP_094784924.1 or WP_094784152.1 | -
rxn00740_c0: O-Succinyl-L-homoserine succinate-lyase (deaminating; 2-oxobutanoate-forming) | H2O + O-Succinyl-L-homoserine -> NH3 + Succinate + H+ + 2-Oxobutyrate | cytosol | 2.5.1.48, 4.3.1.- | WP_094784780.1 | -
rxn01303_c0: Acetyl-CoA:L-homoserine O-acetyltransferase | Acetyl-CoA + L-Homoserine -> CoA + O-Acetyl-L-homoserine | cytosol | 2.3.1.31 | - | -
rxn00141_c0: S-Adenosyl-L-homocysteine hydrolase | H2O + S-Adenosyl-homocysteine -> Homocysteine + Adenosine | cytosol | 3.3.1.1 | - | -